One subsystem of E_coli_H10407 (behzadk/ParaGEM), a genome-scale metabolic model of an organism or community that the file does not name: 3 reactions and 4 genes.
The model file names no subsystems; reactions are grouped by the subsystem or pathway that their identifiers have in BiGG, VMH, KEGG or MetaCyc, so a group may be only a fragment of its pathway.

reaction | equation | compartment | EC | gene rule | PMID
Succinyl:benzoate CoA transferase | 4 H+ + Succinyl-CoA + Benzoate <-> Succinate + Benzoyl-CoA | cytosol | - | CBJ02301_1 | -
Succinyl:4-hydroxybenzoate CoA transferase | 4-Hydroxybenzoate + Succinyl-CoA <-> Succinate + 4 hydroxybenoyl CoA | cytosol | - | CBJ02301_1 | -
4-hydroxybenzoylCoA reducatse | 6 H+ + 4 hydroxybenoyl CoA + Ferredoxin (reduced form 4:2) -> H2O + Benzoyl-CoA + Ferredoxin (oxidized form 4:2) | cytosol | - | CBI99846_1 and CBI99847_1 and CBJ02577_1 | -

Subsystem: Aromatic Compound degradation